N-glycan degradation in Moraxella catarrhalis BC8
Subsystem of AGORA2 Moraxella catarrhalis BC8, a genome-scale metabolic model of Moraxella catarrhalis BC8, version 2.01. It holds 4 reactions and 3 genes.
Reactions are grouped by the subsystem they have in other AGORA2 strains.

- CMP-N-acetyl-beta-neuraminate(2-) + alpha-N-acetylneuraminosyl-(2->3)-beta-D-galactosyl-(1->4)-beta-D-glucosylceramide(1-) <-> CMP + GD3 + H+ in the cytoplasm. CMP-N-acetylneuraminate:alpha-N-acetylneuraminyl-2,3-beta-D-galactoside alpha-2,8-N-acetylneuraminyltransferase, encoded by E9U_RS00500.
- alpha-N-Acetylneuraminyl-2,3-beta-D-galactosyl-R + CMP-N-acetyl-beta-neuraminate(2-) <-> alpha-N-Acetylneuraminyl-2,8-alpha-N-acetylneuraminyl-2,3-beta-D- galactosyl-R + CMP + H+ in the cytoplasm. CMP-N-acetylneuraminate:alpha-N-acetylneuraminyl-2,3-beta-D-galactoside alpha-2,8-N-acetylneuraminyltransferase, encoded by E9U_RS00500.
- D-Fuconate <-> 2-Dehydro-3-deoxy-D-fuconate + H2O in the cytoplasm. D-Fuconate hydro-lyase, encoded by WP_003662129.1.
- D-Galactosyl-1,4-beta-D-glucosyl-R + UDP-D-galactose(2-) <-> D-Galactosyl-1,3-beta-D-galactosyl-1,4-beta-D-glucosyl-R + H+ + UDP in the cytoplasm. UDP-alpha-D-galactose:D-galactosyl-(1->4)-beta-D-glucosyl-R 3-beta-galactosyltransferase, encoded by E9U_RS04060.